Folate biosynthesis in Haemophilus somnus (strain 2336)
Subsystem of Path2Models BMID000000141203, a genome-scale metabolic model of Haemophilus somnus (strain 2336). It holds 24 reactions and 23 genes.
The model assigns no subsystems; reactions are grouped by the KEGG pathway of their KEGG reaction, so a group may be only a fragment of its pathway. Arrows are two-way because the pipeline did not curate directions.

1. dihydrofolate:NAD+ oxidoreductase, EC 1.5.1.3
   H(+) + NADH(2-) + folate ⇌ dihydrofolate(2-) + NAD(+)  (intracellular)
   Genes: folA [HSM_0057]
   KEGG R02235

2. 5,6,7,8-tetrahydrofolate:NAD+ oxidoreductase, EC 1.5.1.3
   H(+) + NADH(2-) + dihydrofolate(2-) ⇌ (6S)-5,6,7,8-tetrahydrofolate + NAD(+)  (intracellular)
   Genes: folA [HSM_0057]
   KEGG R00936

3. 5,6,7,8-tetrahydrofolate:NAD+ oxidoreductase, EC 1.5.1.3
   2 H(+) + 2 NADH(2-) + folate ⇌ (6S)-5,6,7,8-tetrahydrofolate + 2 NAD(+)  (intracellular)
   Genes: folA [HSM_0057]
   KEGG R00937

4. 5,6,7,8-tetrahydrofolate:NADP+ oxidoreductase, EC 1.5.1.3
   H(+) + dihydrofolate(2-) + NADPH ⇌ NADP(+) + (6S)-5,6,7,8-tetrahydrofolate  (intracellular)
   Genes: folA [HSM_0057] or MetaCyc_GHWT_57_MONOMER
   KEGG R00939

5. dihydrofolate:NADP+ oxidoreductase, EC 1.5.1.3
   H(+) + NADPH + folate ⇌ dihydrofolate(2-) + NADP(+)  (intracellular)
   Genes: folA [HSM_0057]
   KEGG R02236

6. 7,8-dihydropteroate:L-glutamate ligase (ADP-forming), EC 6.3.2.12, 6.3.2.17
   H(+) + dihydrofolate(2-) + ADP + phosphate ⇌ ATP + L-glutamate + 7,8-dihydropteroate  (intracellular)
   Genes: folC [HSM_1359] or MetaCyc_GHWT_1394_MONOMER
   KEGG R02237

7. 2-amino-4-hydroxy-6-hydroxymethyl-7,8-dihydropteridine-diphosphate:4-aminobenzoate 2-amino-4-hydroxydihydropteridine-6-methenyltransferase, EC 2.5.1.15
   2-Amino-4-hydroxy-6-hydroxymethyl-7,8-dihydropteridine diphosphate + 4-aminobenzoate ⇌ diphosphate(3-) + 7,8-dihydropteroate  (intracellular)
   Genes: folP [HSM_1196] or MetaCyc_GHWT_1232_MONOMER
   KEGG R03067

8. 2-amino-4-hydroxy-6-hydroxymethyl-7,8-dihydropteridine:4-aminobenzoate 2-amino-4-hydroxydihydropteridine-6-methenyltransferase, EC 2.5.1.15
   H2O + 7,8-dihydropteroate ⇌ 4-aminobenzoate + 2-amino-6-(hydroxymethyl)-7,8-dihydropteridin-4-ol  (intracellular)
   Genes: folP [HSM_1196]
   KEGG R03066

9. ATP:2-amino-4-hydroxy-6-hydroxymethyl-7,8-dihydropteridine 6'-pyrophosphotransferase, EC 2.7.6.3
   H(+) + 2-Amino-4-hydroxy-6-hydroxymethyl-7,8-dihydropteridine diphosphate + AMP ⇌ ATP + 2-amino-6-(hydroxymethyl)-7,8-dihydropteridin-4-ol  (intracellular)
   Genes: folK [HSM_1503] or MetaCyc_GHWT_1542_MONOMER
   KEGG R03503

10. 2-amino-4-hydroxy-6-(D-erythro-1,2,3-trihydroxypropyl)-7,8-dihydropteridine glycolaldehyde-lyase, EC 4.1.2.25
   7,8-dihydroneopterin ⇌ glycolaldehyde + 2-amino-6-(hydroxymethyl)-7,8-dihydropteridin-4-ol  (intracellular)
   Genes: folB [HSM_0320] or MetaCyc_GHWT_330_MONOMER
   KEGG R03504

11. 4-amino-4-deoxychorismate pyruvate-lyase, EC 4.1.3.38
   H(+) + pyruvate + 4-aminobenzoate ⇌ 4-amino-4-deoxychorismate(1-)  (intracellular)
   Genes: HSM_RS10375 [HSM_2013] or MetaCyc_GHWT_525_MONOMER
   KEGG R05553

12. chorismate:L-glutamine aminotransferase, EC 2.6.1.85
   chorismate(2-) + L-glutamine zwitterion ⇌ 4-amino-4-deoxychorismate(1-) + L-glutamate  (intracellular)
   Genes: HSM_RS10380 [HSM_2014] or HSM_RS10385 [HSM_2015] or MetaCyc_GHWT_292_MONOMER or MetaCyc_GHWT_2058_MONOMER
   KEGG R01716

13. Tetrahydrofolyl-[Glu](n):L-glutamate gamma-ligase (ADP-forming), EC 6.3.2.17
   Tetrahydrofolyl-[Glu](n) + ATP + L-glutamate ⇌ Tetrahydrofolyl-[Glu](n) + ADP + phosphate  (intracellular)
   Genes: folC [HSM_1359]
   KEGG R04241

14. Tetrahydrofolate:L-glutamate gamma-ligase (ADP-forming), EC 6.3.2.17
   ATP + (6S)-5,6,7,8-tetrahydrofolate + L-glutamate ⇌ a tetrahydrofolate-glutamate + ADP + phosphate  (intracellular)
   Genes: folC [HSM_1359]
   KEGG R00942

15. GTP 8,9-lyase (cyclic pyranopterin monophosphate-forming), EC 4.1.99.18
   H2O + GTP ⇌ diphosphate(3-) + cyclic pyranopterin monophosphate hydrate  (intracellular)
   Genes: moaC [HSM_1508] or moaA [HSM_1509]
   KEGG R09394

16. R09395
   cyclic pyranopterin monophosphate hydrate + 2 a sulfur acceptor ⇌ Molybdopterin  (intracellular)
   Genes: moaE [HSM_1506] or moaD [HSM_1507]
   KEGG R09395

17. R04638, EC 3.6.1.-, 3.6.1.n4
   H2O + 7,8-dihydroneopterin 3'-triphosphate(4-) ⇌ H(+) + diphosphate(3-) + 7,8-dihydroneopterin 3'-phosphate(2-)  (intracellular)
   KEGG R04638

18. R04621, EC 3.6.1.-
   phosphate + 7,8-dihydroneopterin ⇌ 7,8-dihydroneopterin 3'-phosphate(2-) + H2O  (intracellular)
   KEGG R04621

19. 5,6,7,8-tetrahydrofolate:NADP+ oxidoreductase, EC 1.5.1.3
   2 H(+) + 2 NADPH + folate ⇌ 2 NADP(+) + (6S)-5,6,7,8-tetrahydrofolate  (intracellular)
   Genes: folA [HSM_0057]
   KEGG R00940

20. 7-aminomethyl-7-carbaguanine:NADP+ oxidoreductase, EC 1.7.1.13
   3 H(+) + 7-cyano-7-deazaguanine + 2 NADPH ⇌ 7-ammoniomethyl-7-deazaguanine + 2 NADP(+)  (intracellular)
   Genes: queF [HSM_1326] or MetaCyc_GHWT_1362_MONOMER
   KEGG R07605

21. 2-Amino-4-hydroxy-6-(erythro-1,2,3-trihydroxypropyl) dihydropteridine triphosphate hydrolase, EC 3.5.4.16
   H(+) + H2O + 7,8-dihydroneopterin 3'-triphosphate(4-) ⇌ 2,5-Diamino-6-(5'-triphosphoryl-3',4'-trihydroxy-2'-oxopentyl)- amino-4-oxopyrimidine  (intracellular)
   Genes: folE [HSM_1388]
   KEGG R04639

22. 2,5-Diaminopyrimidine nucleoside triphosphate mutase, EC 3.5.4.16
   H(+) + triaminopyrimidine triphosphate ⇌ 2,5-Diamino-6-(5'-triphosphoryl-3',4'-trihydroxy-2'-oxopentyl)- amino-4-oxopyrimidine  (intracellular)
   Genes: folE [HSM_1388]
   KEGG R05048

23. GTP 8,9-hydrolase, EC 3.5.4.16
   H(+) + H2O + GTP ⇌ Formamidopyrimidine nucleoside triphosphate  (intracellular)
   Genes: folE [HSM_1388]
   KEGG R00428

24. formamidopyrimidine nucleoside triphosphate amidohydrolase, EC 3.5.4.16
   H2O + Formamidopyrimidine nucleoside triphosphate ⇌ 2 H(+) + formate + triaminopyrimidine triphosphate  (intracellular)
   Genes: folE [HSM_1388]
   KEGG R05046